Lactobacillus agilis strain UMNLA3 (Tjmoutinho/Lactobacillus): Taurine and hypotaurine metabolism
Organism: Ligilactobacillus agilis
3 reactions and 6 genes.
The model file names no subsystems; reactions are grouped by the subsystem or pathway that their identifiers have in BiGG, VMH, KEGG or MetaCyc, so a group may be only a fragment of its pathway.

reaction | equation | compartment | EC | gene rule | PMID
rxn00225_c: ATP:acetate phosphotransferase | ATP + Acetate <=> ADP + Acetylphosphate | cytosol | 2.7.2.1, 2.7.2.15 | 1601_._12_._peg_._100 or 1601_._12_._peg_._1499 or 1601_._12_._peg_._740 | -
rxn00173_c: acetyl-CoA:phosphate acetyltransferase | Phosphate + Acetyl-CoA <=> CoA + Acetylphosphate | cytosol | 2.3.1.8 | 1601_._12_._peg_._321 | -
rxn14301_c: L-arginine:taurine amidinotransferase | L-Arginine + Taurine <=> Ornithine + Taurocyamine | cytosol | 2.1.4.1 | 1601_._12_._peg_._1570 or 1601_._12_._peg_._2254 | -